One subsystem of 394935.39 (emmamglass/ProbioticsAndWomensHealth), a genome-scale metabolic model of Chromobacterium haemolyticum: 3 reactions and 4 genes.
The model file names no subsystems; reactions are grouped by the subsystem or pathway that their identifiers have in BiGG, VMH, KEGG or MetaCyc, so a group may be only a fragment of its pathway.
Gene identifiers with a prefix, such as pcm:AY601_2826, appear to be sequence matches in KEGG and can belong to other species.

1. Phosphonoacetate phosphonohydrolase, EC 3.11.1.2
   Fosfonet + H2O => Phosphate + Acetate + H+  (cytosol)
   Genes: pcm:AY601_2826

2. acetyl-CoA:demethylphosphinothricin N-acetyltransferase, EC 2.3.1.-, 2.3.1.183
   Demethylphosphinothricin + Acetyl-CoA <=> CoA + H+ + N-Adpt  (cytosol)
   Genes: mmw:Mmwyl1_0488

3. N-acetyldemethylphosphinothricin:L-alanine:L-alanine ligase(AMP-forming)
   N-Adpt + H2O + 3 ATP + 2 L-Alanine <=> N-Acetyldemethylphosphinothricin tripeptide + 3 PPi + 3 AMP + 6 H+  (cytosol)
   Genes: ag:CAJ14039 or ag:CAJ14037

Subsystem: Phosphonate and phosphinate metabolism